Cardiolipin Biosynthesis CL(16:1(9Z)/16:1(11Z)/18:1(9Z)/20:0) (PW012828)

Organism: Saccharomyces cerevisiae S288C
Source: YMDB

Reactions of these enzymes among the pathway's metabolites
1. PA(16:1(9Z)/16:1(11Z)) + Hydrogen Ion + Cytidine triphosphate => Pyrophosphate + CDP-DG(16:1(9Z)/16:1(11Z)); enzyme: Phosphatidate cytidylyltransferase (CDS1), Phosphatidate cytidylyltransferase, mitochondrial (TAM41)
2. CDP-DG(16:1(9Z)/16:1(11Z)) + Glycerol 3-phosphate => PGP(16:1(9Z)/16:1(11Z)) + Hydrogen Ion + Cytidine monophosphate; enzyme: CDP-diacylglycerol--glycerol-3-phosphate 3-phosphatidyltransferase (PGS1)
3. PGP(16:1(9Z)/16:1(11Z)) + Water => Phosphate + PG(16:1(9Z)/16:1(11Z)); enzyme: Phosphatidylglycerophosphatase GEP4, mitochondrial (GEP4)
4. PG(16:1(9Z)/16:1(11Z)) + CDP-DG(18:1(9Z)/20:0) => Cytidine monophosphate + Hydrogen Ion + CL(16:1(9Z)/16:1(11Z)/18:1(9Z)/20:0); enzyme: Cardiolipin synthase (CRD1)
5. CL(16:1(9Z)/16:1(11Z)/18:1(9Z)/20:0) => 1-MLCL(0:0/16:0/16:0/16:0); enzyme: Cld1p (N1P9W4)
6. 2-MLCL(16:0/16:0/16:0/0:0) => CL(16:1(9Z)/16:1(11Z)/18:1(9Z)/20:0); enzyme: Taz1p (N1NWI7)

Proteins
Probable 1-acyl-sn-glycerol-3-phosphate acyltransferase (SLC1, YDL052C, P33333); Glycerol-3-phosphate O-acyltransferase 1 (GPT1, YBL011W, P32784); Glycerol-3-phosphate O-acyltransferase 2 (GPT2, YKR067W, P36148); Lysophospholipid acyltransferase (ALE1, YOR175C, Q08548); CDP-diacylglycerol--glycerol-3-phosphate 3-phosphatidyltransferase (PGS1, YCL004W, P25578); Phosphatidate cytidylyltransferase (CDS1, YBR029C, P38221); Cardiolipin synthase (CRD1, YDL142C, Q07560); Lipase 5 (TGL5, YOR081C, Q12043); Lipase 4 (TGL4, YKR089C, P36165); Phosphatidylglycerophosphatase GEP4, mitochondrial (GEP4, YHR100C, P38812); Taz1p (N1NWI7); Cld1p (N1P9W4); Mitochondrial distribution and morphology protein 35 (MDM35, YKL053C-A, O60200); Mitochondrial distribution and morphology protein 10 (MDM10, YAL010C, P18409); Maintenance of mitochondrial morphology protein 1 (MMM1, YLL006W, P41800); Mitochondrial distribution and morphology protein 34 (MDM34, YGL219C, P53083); Phosphatidate cytidylyltransferase, mitochondrial (TAM41, YGR046W, P53230); Protein UPS1, mitochondrial (UPS1, YLR193C, Q05776); Lysophosphatidic acid:oleoyl-CoA acyltransferase 1 (LOA1, YPR139C, Q06508); Mitochondrial distribution and morphology protein 12 (MDM12, YOL009C, Q92328)

Metabolites
Coenzyme A; Glycerol 3-phosphate; Pyrophosphate; LPA(16:0/0:0); Cytidine triphosphate; Palmityl-CoA; Dihydroxyacetone phosphate; Cytidine monophosphate; NADPH; NADP; hexadec-2-enoyl-CoA; palmitoyl-CoA; hydron; water; phosphate; PA(16:0/16:1(9Z)); CL(16:1(9Z)/16:1(11Z)/18:1(9Z)/20:0); 1-MLCL(0:0/16:0/16:0/16:0); 2-MLCL(16:0/16:0/16:0/0:0); CDP-DG(16:1(9Z)/16:1(11Z)); CDP-DG(18:1(9Z)/20:0); PA(16:1(9Z)/16:1(11Z)); PGP(16:1(9Z)/16:1(11Z)); PG(16:1(9Z)/16:1(11Z)); Glycerone phosphate